Path2Models BMID000000141473: Reactions with no subsystem (part 3 of 6)
Organism: Shigella dysenteriae serotype 1 (strain Sd197)
857 reactions and 573 genes.

291. MNXR49865_i, EC 1.1.5.3
   glycerone phosphate + an electron-transfer-related quinol <-> an electron-transfer-related quinone + sn-glycerol 3-phosphate(2-)  (intracellular)
   Genes: MetaCyc_GJEW_2434_MONOMER or MetaCyc_GJEW_2432_MONOMER or MetaCyc_GJEW_2433_MONOMER or MetaCyc_GJEW_3645_MONOMER

292. MNXR49244_i, EC 1.1.5.-
   pyruvate + an electron-transfer-related quinol <-> an electron-transfer-related quinone + (R)-lactate  (intracellular)
   Genes: MetaCyc_GJEW_2151_MONOMER

293. MNXR62064_i, EC 2.7.8.20
   an MDO-6-(glycerophospho)-D-glucose + 1,2-diacyl-sn-glycerol <-> an MDO-O-glucose + sn-glycerol 3-phosphate(2-)  (intracellular)
   Genes: MetaCyc_GJEW_4609_MONOMER

294. RXN-13805
   hexadecanedioyl-CoA: C37H60N7O19P3S + sn-glycerol 3-phosphate(2-) <-> CoA + 1-C16:0-DCA-2-LPA: C19H35O9P  (intracellular)
   Genes: MetaCyc_GJEW_2056_MONOMER or MetaCyc_GJEW_3238_MONOMER or MetaCyc_GJEW_4529_MONOMER

295. MNXR63856_i
   sn-glycerol 1-phosphate(2-) + a diacylglycerol prolipoprotein <-> a prolipoprotein + sn-glycerol 3-phosphate(2-)  (intracellular)
   Genes: MetaCyc_GJEW_3041_MONOMER

296. MNXR61799_i, EC 3.4.23.36
   a prolipoprotein + H2O <-> a cleaved lipoprotein signal peptide + lipoprotein  (intracellular)
   Genes: MetaCyc_GJEW_49_MONOMER

297. MNXR55516_i, EC 1.1.5.3, 1.1.99.5
   Ubiquinone-8 + sn-glycerol 3-phosphate(2-) <-> ubiquinol-8 + glycerone phosphate  (intracellular)
   Genes: MetaCyc_GJEW_2434_MONOMER or MetaCyc_GJEW_2432_MONOMER or MetaCyc_GJEW_2433_MONOMER or MetaCyc_GJEW_3645_MONOMER

298. Phosphoenolpyruvate:glycerone phosphotransferase, EC 2.7.1.121
   pyruvate + glycerone phosphate <-> glycerone + phosphoenolpyruvate  (intracellular)
   Genes: MetaCyc_GJEW_1244_MONOMER

299. MNXR37937_i, EC 4.1.2.-
   glycerone + D-glyceraldehyde 3-phosphate <-> beta-D-fructofuranose 6-phosphate(2-)  (intracellular)
   Genes: MetaCyc_GJEW_758_MONOMER or MetaCyc_GJEW_3777_MONOMER

300. MNXR37417_i, EC 2.7.1.4
   H(+) + ADP + beta-D-fructofuranose 6-phosphate(2-) <-> keto-D-fructose + ATP  (intracellular)
   Genes: MetaCyc_GJEW_343_MONOMER

301. MNXR24215_i, EC 3.1.3.-
   H2O + D-fructofuranose 1-phosphate(2-) <-> keto-D-fructose + phosphate  (intracellular)
   Genes: MetaCyc_GJEW_2883_MONOMER

302. MNXR61613_i, EC 2.7.3.9
   pyruvate + 3'-phospho-L-histidine <-> a [protein]-L-histidine + phosphoenolpyruvate  (intracellular)
   Genes: MetaCyc_GJEW_2609_MONOMER

303. MNXR19579_i, EC 2.7.13.3
   H(+) + a protein N-phospho-L-histidine + ADP <-> ATP + a [protein]-L-histidine  (intracellular)
   Genes: MetaCyc_GJEW_4123_MONOMER or MetaCyc_GJEW_2999_MONOMER or MetaCyc_GJEW_3870_MONOMER or MetaCyc_GJEW_4145_MONOMER or MetaCyc_GJEW_4234_MONOMER

304. MNXR21689_i
   fluoroacetaldehyde + glycerone phosphate <-> 5-fluoro-5-deoxy-d-ribulose-1-phosphate  (intracellular)

305. MNXR21688_i, EC 5.3.1.-
   5-fluoro-5-deoxy-D-ribose-1-phosphate <-> 5-fluoro-5-deoxy-d-ribulose-1-phosphate  (intracellular)

306. erythrulose-1-phosphate formaldehyde-lyase (glycerone-phosphate-forming), EC 4.1.2.2
   formaldehyde + glycerone phosphate <-> L-erythrulose 1-phosphate(2-)  (intracellular)
   Genes: MetaCyc_GJEW_2265_MONOMER

307. MNXR63889_i
   H(+) + ADP + 3-(3-sn-phosphatidyl)-sn-glycerol 1-phosphate <-> ATP + sn-glycerol 3-phosphate(2-)  (intracellular)
   Genes: MetaCyc_GJEW_2257_MONOMER

308. MNXR63796_i, EC 2.3.1.41
   H(+) + a dodecanoyl-[acp] + malonyl-CoA <-> CoA + CO(2) + a 3-oxo-myristoyl-[acp]  (intracellular)
   Genes: MetaCyc_GJEW_2051_MONOMER or MetaCyc_GJEW_2055_MONOMER or MetaCyc_GJEW_2518_MONOMER or MetaCyc_GJEW_3086_MONOMER or MetaCyc_GJEW_3625_MONOMER

309. MNXR61625_i
   CoA + 2-oxoglutarate + NAD(+) <-> NADH(2-) + CO(2) + succinyl-CoA  (intracellular)
   Genes: MetaCyc_GJEW_661_MONOMER

310. MNXR63343_i, EC 2.3.1.109
   H(+) + N(2)-succinyl-L-ornithinate(1-) + CoA <-> L-ornithinium(1+) + succinyl-CoA  (intracellular)
   Genes: MetaCyc_GJEW_1526_MONOMER

311. MNXR61879_i, EC 2.3.1.109
   H(+) + CoA + N(2)-(3-carboxylatopropionyl)-L-arginine(1-) <-> L-argininium(1+) + succinyl-CoA  (intracellular)
   Genes: MetaCyc_GJEW_1526_MONOMER

312. MNXR61980_i, EC 2.3.1.46
   CoA + O-succinyl-L-homoserinate(1-) <-> L-homoserine zwitterion + succinyl-CoA  (intracellular)
   Genes: MetaCyc_GJEW_4326_MONOMER

313. MNXR64187_i, EC 6.2.1.5
   ADP + phosphate + succinyl-CoA <-> CoA + succinate(2-) + ATP  (intracellular)
   Genes: MetaCyc_GJEW_662_MONOMER or MetaCyc_GJEW_663_MONOMER

314. R02508, EC 2.5.1.48
   H(+) + succinate(2-) + cystathionine <-> L-cysteine zwitterion + O-succinyl-L-homoserinate(1-)  (intracellular)
   Genes: SDY_3774

315. MNXR21031_i
   (5-hydroxyindol-3-yl)acetaldehyde + L-cysteine zwitterion <-> 5-hydroxyindole thiazolidine carboxylate + H2O  (intracellular)

316. MNXR62056_i, EC 2.8.3.2
   succinate(2-) + oxalyl-CoA(5-) <-> oxalate(2-) + succinyl-CoA  (intracellular)

317. MNXR63852_i, EC 2.3.1.61
   H(+) + a [2-oxoglutarate dehydrogenase E2 protein] N6-dihydrolipoyl-L-lysine + succinyl-CoA <-> CoA + a [2-oxoglutarate dehydrogenase E2 protein] N6-S-succinyldihydrolipoyl-L-lysine  (intracellular)
   Genes: MetaCyc_GJEW_661_MONOMER

318. MNXR19607_i, EC 1.2.4.2
   2 H(+) + a [2-oxoglutarate dehydrogenase E2 protein] N6-lipoyl-L-lysine + 2-oxoglutarate <-> a [2-oxoglutarate dehydrogenase E2 protein] N6-S-succinyldihydrolipoyl-L-lysine + CO(2)  (intracellular)
   Genes: MetaCyc_GJEW_660_MONOMER

319. RXN3O-1803
   a palmitoyl-[acp] + a malonyl-[acp] <-> a 3-oxo-stearoyl-[acp] + CO(2) + holo-[acyl-carrier protein]  (intracellular)
   Genes: MetaCyc_GJEW_2051_MONOMER or MetaCyc_GJEW_2055_MONOMER or MetaCyc_GJEW_2518_MONOMER or MetaCyc_GJEW_3086_MONOMER or MetaCyc_GJEW_3625_MONOMER

320. MNXR63788_i, EC 2.3.1.41
   H(+) + a palmitoyl-[acp] + malonyl-CoA <-> a 3-oxo-stearoyl-[acp] + CoA + CO(2)  (intracellular)
   Genes: MetaCyc_GJEW_2051_MONOMER or MetaCyc_GJEW_2055_MONOMER or MetaCyc_GJEW_2518_MONOMER or MetaCyc_GJEW_3625_MONOMER

321. MNXR37316_i, EC 2.3.1.41
   a 3-oxo-cis-Δ9-hexadecenoyl-[acp] + CO(2) + holo-[acyl-carrier protein] <-> a cis-Δ7-tetradecenoyl-[acp] + a malonyl-[acp]  (intracellular)
   Genes: MetaCyc_GJEW_2051_MONOMER or MetaCyc_GJEW_2055_MONOMER or MetaCyc_GJEW_2518_MONOMER or MetaCyc_GJEW_3625_MONOMER

322. MNXR20967_i, EC 1.3.1.10
   H(+) + a trans-Δ3-cis-Δ7-tetradecenoyl-[acp] + NADPH <-> a cis-Δ7-tetradecenoyl-[acp] + NADP(+)  (intracellular)
   Genes: MetaCyc_GJEW_1364_MONOMER

323. protein-dithiol:NADP+ oxidoreductase, EC 1.8.1.8
   H(+) + [protein]-disulfide + NADPH <-> [protein]-dithiol + NADP(+)  (intracellular)
   Genes: MetaCyc_GJEW_4437_MONOMER

324. L-serine:NADP+ 3-oxidoreductase, EC 1.1.1.276
   2 H(+) + L-3-oxoalaninate + NADPH <-> NADP(+) + L-serine  (intracellular)
   Genes: MetaCyc_GJEW_1582_MONOMER

325. RXN-14014
   (4S)-4-hydroxy-2,3,4,5-tetrahydro-(2S)-dipicolinate + NADPH + H(+) <-> (S)-2,3,4,5-tetrahydrodipicolinate(2-) + NADP(+) + H2O  (intracellular)
   Genes: MetaCyc_GJEW_53_MONOMER

326. 2-dehydro-D-gluconate:NADP+ 2-oxidoreductase, EC 1.1.1.274
   H(+) + NADPH + 2,5-didehydro-D-gluconate <-> NADP(+) + 2-dehydro-D-gluconate  (intracellular)
   Genes: MetaCyc_GJEW_225_MONOMER or MetaCyc_GJEW_3057_MONOMER

327. MNXR24132_i, EC 1.3.1.10
   H(+) + a trans-Δ3-cis-Δ5-dodecenoyl-[acp] + NADPH <-> a cis-Δ5-dodecenoyl-[acp] + NADP(+)  (intracellular)
   Genes: MetaCyc_GJEW_1364_MONOMER

328. MNXR37315_i, EC 2.3.1.41
   a 3-oxo-cis-Δ7-tetradecenoyl-[acp] + CO(2) + holo-[acyl-carrier protein] <-> a cis-Δ5-dodecenoyl-[acp] + a malonyl-[acp]  (intracellular)
   Genes: MetaCyc_GJEW_2051_MONOMER or MetaCyc_GJEW_2055_MONOMER or MetaCyc_GJEW_2518_MONOMER or MetaCyc_GJEW_3625_MONOMER

329. MNXR64033_i, EC 2.3.1.41
   a cis-delta7-C26:1-[acp] + a malonyl-[acp] <-> a cis-delta9-3-oxo-C28:1-[acp] + CO(2) + holo-[acyl-carrier protein]  (intracellular)
   Genes: MetaCyc_GJEW_2051_MONOMER or MetaCyc_GJEW_2055_MONOMER or MetaCyc_GJEW_2518_MONOMER or MetaCyc_GJEW_3625_MONOMER

330. MNXR64035_i, EC 1.1.1.100
   H(+) + a cis-delta9-3-oxo-C28:1-[acp] + NADPH <-> a cis-delta9-3-hydroxyC28:1-[acp] + NADP(+)  (intracellular)

331. RXN-14023
   glycolaldehyde + H(+) + NADPH <-> ethylene glycol + NADP(+)  (intracellular)
   Genes: MetaCyc_GJEW_1527_MONOMER

332. MNXR21512_i, EC 1.3.1.10
   H(+) + an enoylpimelyl-[acp] methyl ester + NADPH <-> a pimelyl-[acp] methyl ester + NADP(+)  (intracellular)
   Genes: MetaCyc_GJEW_1364_MONOMER

333. MNXR21513_i, EC 3.1.1.85
   H(+) + a pimelyl-[acp] + methanol <-> a pimelyl-[acp] methyl ester + H2O  (intracellular)

334. MNXR62516_i, EC 1.2.1.-
   H(+) + H(+) + apo-4'-lycopenoate + NADPH <-> apo-4'-lycopenal + H2O + NADP(+)  (intracellular)
   Genes: MetaCyc_GJEW_1527_MONOMER

335. MNXR21508_i, EC 1.3.1.10
   H(+) + an enoylglutaryl-[acp] methyl ester + NADPH <-> a glutaryl-[acp] methyl ester + NADP(+)  (intracellular)
   Genes: MetaCyc_GJEW_1364_MONOMER

336. MNXR37413_i, EC 2.3.1.41
   a 3-oxo-pimelyl-[acp] methyl ester + CO(2) + holo-[acyl-carrier protein] <-> a glutaryl-[acp] methyl ester + a malonyl-[acp]  (intracellular)
   Genes: MetaCyc_GJEW_2051_MONOMER or MetaCyc_GJEW_2055_MONOMER or MetaCyc_GJEW_2518_MONOMER or MetaCyc_GJEW_3625_MONOMER

337. MNXR64084_i, EC 2.3.1.41
   a cis-delta15-C34:1-[acp] + a malonyl-[acp] <-> a cis-delta17-3-oxo-C36:1-[acp] + CO(2) + holo-[acyl-carrier protein]  (intracellular)
   Genes: MetaCyc_GJEW_2051_MONOMER or MetaCyc_GJEW_2055_MONOMER or MetaCyc_GJEW_2518_MONOMER or MetaCyc_GJEW_3625_MONOMER

338. MNXR64086_i, EC 1.1.1.100
   H(+) + a cis-delta17-3-oxo-C36:1-[acp] + NADPH <-> a cis-delta17-3-hydroxyC36:1-[acp] + NADP(+)  (intracellular)
   Genes: MetaCyc_GJEW_2053_MONOMER

339. Alditol:NADP+ 1-oxidoreductase, EC 1.1.1.21
   H(+) + NADPH + an aldose <-> NADP(+) + polyol  (intracellular)
   Genes: MetaCyc_GJEW_1482_MONOMER

340. MNXR62701_i
   H(+) + NADPH + selenodiglutathione(2-) <-> H(+) + NADP(+) + glutathione + glutathioselenol(1-)  (intracellular)

341. MNXR62703_i
   H(+) + NADPH + glutathioselenol(1-) <-> NADP(+) + glutathione + hydrogen selenide  (intracellular)

342. S-(2-Hydroxyacyl)glutathione hydrolase, EC 3.1.2.6
   H2O + S-(2-hydroxyacyl)glutathione <-> glutathione + 2-hydroxy carboxylate  (intracellular)
   Genes: MetaCyc_GJEW_230_MONOMER

343. MNXR63158_i, EC 2.5.1.18
   glutathione + 4-hydroxynon-2-enal <-> 4-hydroxy-2-nonenal-glutathione conjugate  (intracellular)
   Genes: MetaCyc_GJEW_2495_MONOMER or MetaCyc_GJEW_3080_MONOMER or MetaCyc_GJEW_4207_MONOMER

344. MNXR61974_i, EC 2.5.1.18
   H(+) + 2,4-dinitrophenyl-S-glutathione + Cl(-) <-> 1-chloro-2,4-dinitrobenzene + glutathione  (intracellular)
   Genes: MetaCyc_GJEW_2495_MONOMER or MetaCyc_GJEW_3080_MONOMER or MetaCyc_GJEW_4207_MONOMER

345. MNXR20437_i, EC 2.5.1.18
   glutathione + RX <-> HX + a glutathione-toxin conjugate  (intracellular)
   Genes: MetaCyc_GJEW_2495_MONOMER or MetaCyc_GJEW_3080_MONOMER or MetaCyc_GJEW_4207_MONOMER

346. MNXR62674_i, EC 1.8.4.9
   3 H(+) + selenous acid + AMP + glutathione disulfide(2-) <-> 2 H(+) + adenosine 5'-phosphoselenate + 2 glutathione  (intracellular)

347. MNXR23095_i
   glutathione + intracellular S0 <-> S-sulfanylglutathionate(1-)  (intracellular)

348. MNXR37333_i
   2 H(+) + 2 S-sulfanylglutathionate(1-) <-> bisorganyltrisulfane + hydrogen sulfide  (intracellular)

349. MNXR37478_i
   a DsrC protein with an intramolecular disulfide bond + hydrogen sulfide <-> [DsrC] persulfide  (intracellular)

350. MNXR21811_i, EC 1.8.99.1
   3 H2O + [DsrC] persulfide <-> HSO(3)(-) + a DsrC protein with an intramolecular disulfide bond  (intracellular)
   Genes: MetaCyc_GJEW_2961_MONOMER or MetaCyc_GJEW_2962_MONOMER

351. MNXR21792_i
   a DsrC protein with an intramolecular disulfide bond <-> a DsrC sulfur carrier protein  (intracellular)

352. MNXR21790_i, EC 1.8.99.1
   3 H2O + [DsrC] persulfide <-> HSO(3)(-) + a DsrC sulfur carrier protein  (intracellular)
   Genes: MetaCyc_GJEW_2961_MONOMER or MetaCyc_GJEW_2962_MONOMER

353. MNXR21810_i
   a DsrEFH complex + [DsrC] persulfide <-> [DsrEFH complex] persulfide + a DsrC sulfur carrier protein  (intracellular)

354. MNXR37480_i
   a DsrEFH complex + a perthiol <-> [DsrEFH complex] persulfide + holo-[acyl-carrier protein]  (intracellular)

355. MNXR64009_i, EC 2.3.1.41
   a cis-delta17-C36:1-[acp] + a malonyl-[acp] <-> a cis-delta19-3-oxo-C38:1-[acp] + CO(2) + holo-[acyl-carrier protein]  (intracellular)
   Genes: MetaCyc_GJEW_2051_MONOMER or MetaCyc_GJEW_2055_MONOMER or MetaCyc_GJEW_2518_MONOMER or MetaCyc_GJEW_3625_MONOMER

356. MNXR64012_i, EC 1.1.1.100
   H(+) + a cis-delta19-3-oxo-C38:1-[acp] + NADPH <-> a cis-delta19-3-hydroxyC38:1-[acp] + NADP(+)  (intracellular)

357. MNXR56584_i, EC 1.1.1.19
   L-gulonate + NADP(+) <-> H(+) + NADPH + D-glucuronate  (intracellular)
   Genes: MetaCyc_GJEW_1482_MONOMER

358. MNXR61965_i, EC 5.3.1.12
   keto-D-fructuronate <-> D-glucuronate  (intracellular)

359. reduced-riboflavin:NADP+ oxidoreductase, EC 1.5.1.30, 1.5.1.41
   2 H(+) + riboflavin + NADPH <-> H(+) + reduced riboflavin + NADP(+)  (intracellular)
   Genes: MetaCyc_GJEW_2315_MONOMER or MetaCyc_GJEW_3897_MONOMER

360. MNXR27149_i, EC 1.1.1.-
   H(+) + 3-keto-beta-D-galactose + NADPH <-> beta-D-galactose + NADP(+)  (intracellular)

361. MNXR8754_i, EC 5.1.3.3, 5.1.3.-
   beta-D-galactose <-> alpha-D-galactose  (intracellular)
   Genes: MetaCyc_GJEW_699_MONOMER

362. MNXR21524_i, EC 3.2.1.22
   stachyose + H2O <-> alpha-D-galactose + raffinose  (intracellular)
   Genes: MetaCyc_GJEW_4088_MONOMER

363. MNXR20123_i, EC 3.2.1.22
   H2O + beta-melibiose <-> beta-D-glucose + alpha-D-galactose  (intracellular)
   Genes: MetaCyc_GJEW_4088_MONOMER

364. MNXR61839_i, EC 3.2.1.86
   H2O + 6-phosphonato-beta-D-glucosyl-(1->4)-D-glucose(2-) <-> beta-D-glucose + beta-D-glucose 6-phosphate(2-)  (intracellular)
   Genes: MetaCyc_GJEW_4164_MONOMER

365. MNXR24841_i, EC 3.2.1.93
   H2O + alpha,alpha-trehalose 6-phosphate(2-) <-> beta-D-glucose + beta-D-glucose 6-phosphate(2-)  (intracellular)
   Genes: MetaCyc_GJEW_4254_MONOMER

366. MNXR61892_i, EC 3.2.1.108, 3.2.1.23
   H2O + alpha-lactose <-> beta-D-glucose + beta-D-galactose  (intracellular)
   Genes: MetaCyc_GJEW_377_MONOMER

367. 3-Ketolactose galactohydrolase, EC 3.2.1.23
   H2O + 3'-ketolactose <-> beta-D-glucose + 3-keto-beta-D-galactose  (intracellular)
   Genes: MetaCyc_GJEW_377_MONOMER

368. MNXR49061_i, EC 3.2.1.21
   beta-D-glucose + a non glucosylated glucose acceptor <-> beta-D-glucoside + H2O  (intracellular)
   Genes: MetaCyc_GJEW_2152_MONOMER

369. MNXR22116_i, EC 3.2.1.23
   H2O + XXLG xyloglucan oligosaccharide <-> beta-D-galactose + XXXG xyloglucan oligosaccharide  (intracellular)
   Genes: MetaCyc_GJEW_377_MONOMER

370. MNXR22118_i, EC 3.2.1.23
   2 H2O + XLLG xyloglucan oligosaccharide <-> 2 beta-D-galactose + XXXG xyloglucan oligosaccharide  (intracellular)
   Genes: MetaCyc_GJEW_377_MONOMER

371. MNXR22117_i, EC 3.2.1.23
   H2O + XLXG xyloglucan oligosaccharide <-> beta-D-galactose + XXXG xyloglucan oligosaccharide  (intracellular)
   Genes: MetaCyc_GJEW_377_MONOMER

372. MNXR63976_i, EC 3.2.1.86
   H2O + methyl β-D-glucoside 6-phosphate <-> methanol + beta-D-glucose 6-phosphate(2-)  (intracellular)
   Genes: MetaCyc_GJEW_4164_MONOMER

373. MNXR19759_i, EC 3.2.1.26
   beta-D-fructofuranose + beta-D-glucose 6-phosphate(2-) <-> sucrose 6(F)-phosphate(2-) + H2O  (intracellular)
   Genes: MetaCyc_GJEW_2554_MONOMER

374. MNXR24752_i, EC 3.1.1.1
   H(+) + methanol + salicylate <-> methyl salicylate + H2O  (intracellular)
   Genes: MetaCyc_GJEW_3660_MONOMER

375. MNXR62209_i, EC 3.1.1.1
   H2O + methyl (-)-jasmonate <-> H(+) + methanol + jasmonate  (intracellular)
   Genes: MetaCyc_GJEW_3660_MONOMER

376. MNXR21002_i, EC 3.1.1.1
   H(+) + methanol + indole-3-acetate <-> methyl indole-3-acetate + H2O  (intracellular)
   Genes: MetaCyc_GJEW_3660_MONOMER

377. MNXR6513_i, EC 3.2.1.-, 3.2.1.22
   H2O + raffinose <-> sucrose + alpha-D-galactose  (intracellular)
   Genes: MetaCyc_GJEW_4088_MONOMER

378. MNXR62547_i, EC 3.2.1.22
   A + alpha-D-galactose <-> H2O + alpha-D-galactoside  (intracellular)
   Genes: MetaCyc_GJEW_4088_MONOMER

379. MNXR20373_i, EC 2.7.1.6
   H(+) + alpha-D-galactose 1-phosphate(2-) + ADP <-> ATP + alpha-D-galactose  (intracellular)
   Genes: MetaCyc_GJEW_700_MONOMER

380. Sugar-phosphate phosphohydrolase, EC 3.1.3.23
   H2O + sugar phosphate <-> sucrose + phosphate  (intracellular)
   Genes: MetaCyc_GJEW_3913_MONOMER or MetaCyc_GJEW_4175_MONOMER

381. Ferredoxin:NADP+ oxidoreductase, EC 1.18.1.2
   H(+) + 2 reduced ferredoxin + NADP(+) <-> 2 oxidized ferredoxin + NADPH  (intracellular)
   Genes: MetaCyc_GJEW_3816_MONOMER

382. plastocyanin:ferredoxin oxidoreductase (light-dependent), EC 1.97.1.12
   reduced ferredoxin + an oxidized plastocyanin <-> oxidized ferredoxin + hnu + a reduced plastocyanin  (intracellular)

383. MNXR26753_i, EC 1.10.3.9
   2 plastoquinol-9 + dioxygen <-> 2 plastoquinone-9 + 2 H2O + 4 hnu  (intracellular)

384. Plastoquinol:oxidized-plastocyanin oxidoreductase, EC 1.10.9.1, 1.10.99.1
   2 H(+) + plastoquinol-9 + 2 an oxidized plastocyanin <-> 4 H(+) + plastoquinone-9 + 2 a reduced plastocyanin  (intracellular)

385. MNXR62581_i, EC 1.6.5.2
   H(+) + plastoquinone-9 + NADPH <-> plastoquinol-9 + NADP(+)  (intracellular)

386. nitric oxide, NADPH2:oxygen oxidoreductase, EC 1.14.12.17
   H(+) + 2 nitrate + NADP(+) <-> 2 nitric oxide + 2 dioxygen + NADPH  (intracellular)
   Genes: MetaCyc_GJEW_2738_MONOMER

387. MNXR22275_i, EC 1.7.9.-
   H2O + 2 an oxidized pseudoazurin + dinitrogen oxide <-> 2 H(+) + a reduced pseudoazurin + 2 nitric oxide  (intracellular)
   Genes: MetaCyc_GJEW_2904_MONOMER

388. MNXR62050_i, EC 1.7.2.5
   H2O + 2 ferricytochrome c + dinitrogen oxide <-> 2 H(+) + 2 a reduced c-type cytochrome + 2 nitric oxide  (intracellular)
   Genes: MetaCyc_GJEW_2903_MONOMER or MetaCyc_GJEW_2904_MONOMER

389. MNXR61471_i, EC 1.7.2.2
   7 H(+) + nitrite + 6 a reduced c-type cytochrome <-> NH4(+) + 2 H2O + 6 ferricytochrome c  (intracellular)

390. MNXR62554_i, EC 1.7.2.4
   H2O + 2 ferricytochrome c + dinitrogen <-> 2 H(+) + 2 a reduced c-type cytochrome + dinitrogen oxide  (intracellular)

391. MNXR62051_i, EC 1.7.2.1
   H2O + nitric oxide + ferricytochrome c <-> 2 H(+) + nitrite + a reduced c-type cytochrome  (intracellular)

392. MNXR61914_i, EC 1.9.3.1
   2 H2O + 4 ferricytochrome c <-> 4 a reduced c-type cytochrome + dioxygen  (intracellular)
   Genes: MetaCyc_GJEW_1513_MONOMER or MetaCyc_GJEW_2602_MONOMER

393. MNXR63083_i, EC 1.7.2.-
   3 H(+) + a reduced c-type cytochrome + nitric oxide <-> ferricytochrome c + hydroxylamine  (intracellular)

394. MNXR61999_i, EC 1.1.2.3
   (S)-lactate + 2 ferricytochrome c <-> 2 a reduced c-type cytochrome + pyruvate  (intracellular)
   Genes: MetaCyc_GJEW_4034_MONOMER

395. 2-Acetolactate pyruvate-lyase (carboxylating), EC 2.2.1.6
   pyruvate + 2-Hydroxyethyl-ThPP <-> H(+) + 2-acetyllactate + Thiamine diphosphate  (intracellular)
   Genes: SDY_0107 or SDY_0108 or SDY_3979 or SDY_3980 or SDY_4154 or SDY_4155

396. MNXR57101_i, EC 2.7.6.2
   H(+) + AMP + Thiamine diphosphate <-> ATP + thiamine(1+)  (intracellular)

397. MNXR5103_i, EC 2.7.1.89
   H(+) + thiamine(1+) monophosphate(2-) + ADP <-> ATP + thiamine(1+)  (intracellular)
   Genes: MetaCyc_GJEW_2040_MONOMER

398. MNXR5047_i, EC 3.1.3.2
   H2O + thiamine(1+) monophosphate(2-) <-> thiamine(1+) + phosphate  (intracellular)
   Genes: MetaCyc_GJEW_2939_MONOMER

399. MNXR62612_i
   Thiamine diphosphate + a [pyruvate dehydrogenase E2 protein] N6-S-acetyldihydrolipoyl-L-lysine <-> a [pyruvate dehydrogenase E2 protein] N6-lipoyl-L-lysine + 2-Hydroxyethyl-ThPP  (intracellular)
   Genes: MetaCyc_GJEW_143_MONOMER or MetaCyc_GJEW_2388_MONOMER

400. MNXR24112_i, EC 1.2.4.1
   H(+) + pyruvate + a [pyruvate dehydrogenase E2 protein] N6-lipoyl-L-lysine <-> CO(2) + a [pyruvate dehydrogenase E2 protein] N6-S-acetyldihydrolipoyl-L-lysine  (intracellular)
   Genes: MetaCyc_GJEW_143_MONOMER or MetaCyc_GJEW_2388_MONOMER

401. MNXR24111_i, EC 2.3.1.12
   CoA + a [pyruvate dehydrogenase E2 protein] N6-S-acetyldihydrolipoyl-L-lysine <-> a [pyruvate dehydrogenase E2 protein] N6-dihydrolipoyl-L-lysine + acetyl-CoA(4-)  (intracellular)
   Genes: MetaCyc_GJEW_143_MONOMER or MetaCyc_GJEW_2388_MONOMER or MetaCyc_GJEW_144_MONOMER

402. MNXR24110_i, EC 1.8.1.4
   H(+) + NADH(2-) + a [pyruvate dehydrogenase E2 protein] N6-lipoyl-L-lysine <-> a [pyruvate dehydrogenase E2 protein] N6-dihydrolipoyl-L-lysine + NAD(+)  (intracellular)
   Genes: MetaCyc_GJEW_143_MONOMER or MetaCyc_GJEW_2388_MONOMER or MetaCyc_GJEW_145_MONOMER

403. MNXR20704_i, EC 1.2.1.3
   H2O + octanal + NAD(+) <-> 2 H(+) + NADH(2-) + octanoate  (intracellular)
   Genes: MetaCyc_GJEW_1527_MONOMER

404. MNXR64215_i, EC 1.1.1.-
   H2O + 2 NAD(+) + UDP-N-acetyl-alpha-D-mannosamine <-> 3 H(+) + 2 NADH(2-) + UDP-N-acetyl-beta-D-mannosaminouronate  (intracellular)
   Genes: MetaCyc_GJEW_3957_MONOMER

405. MNXR56888_i, EC 2.4.1.180
   H(+) + UDP + beta-D-ManNAcA-(1->4)-alpha-D-GlcNAc-1-diphospho-ditrans,octacis-undecaprenol <-> N-acetyl-D-glucosaminyldiphospho-ditrans,octacis-undecaprenol + UDP-N-acetyl-beta-D-mannosaminouronate  (intracellular)
   Genes: MetaCyc_GJEW_3949_MONOMER

406. UDP-N-acetyl-D-glucosamine:undecaprenyl-phosphate N-acetyl-D-glucosamine phosphotransferase, EC 2.7.8.33
   UDP-N-acetyl-alpha-D-glucosamine(2-) + ditrans,octacis-undecaprenyl phosphate <-> N-acetyl-D-glucosaminyldiphospho-ditrans,octacis-undecaprenol + UMP(2-)  (intracellular)
   Genes: MetaCyc_GJEW_3960_MONOMER

407. RXN-14025
   UMP(2-) + H2O <-> uridine + phosphate  (intracellular)

408. MNXR6175_i, EC 3.2.2.3
   H2O + uridine <-> uracil + aldehydo-D-ribose  (intracellular)
   Genes: MetaCyc_GJEW_52_MONOMER

409. MNXR5507_i, EC 3.2.2.-
   H2O + cytidine <-> aldehydo-D-ribose + cytosine  (intracellular)

410. MNXR24172_i, EC 3.2.2.1
   H2O + guanosine <-> aldehydo-D-ribose + guanine  (intracellular)

411. MNXR24255_i
   beta-D-ribose <-> aldehydo-D-ribose  (intracellular)

412. MNXR20082_i, EC 3.2.2.7
   H2O + adenosine <-> adenine + aldehydo-D-ribose  (intracellular)
   Genes: MetaCyc_GJEW_52_MONOMER

413. MNXR62118_i, EC 2.7.1.15
   H(+) + ADP + D-ribose 5-phosphate <-> aldehydo-D-ribose + ATP  (intracellular)
   Genes: MetaCyc_GJEW_3991_MONOMER

414. MNXR22786_i
   H(+) + ribose-1-arsenate + dihydrolipoate <-> lipoate + aldehydo-D-ribose + arsenite(1-)  (intracellular)
   Genes: MetaCyc_GJEW_3555_MONOMER

415. MNXR24028_i, EC 1.20.4.1
   H2O + arsenite(1-) + an oxidized glutaredoxin <-> a reduced glutaredoxin + arsenate(2-)  (intracellular)
   Genes: MetaCyc_GJEW_3555_MONOMER

416. MNXR20655_i, EC 1.8.4.-
   2 glutathione + an oxidized glutaredoxin <-> glutathione disulfide(2-) + a reduced glutaredoxin  (intracellular)

417. MNXR37677_i, EC 2.4.2.1
   purine ribonucleoside + arsenate(2-) <-> ribose-1-arsenate + purine nucleobase  (intracellular)
   Genes: MetaCyc_GJEW_4640_MONOMER

418. RXN-14029
   a purine 2'-deoxyribonucleoside: + phosphate <-> purine nucleobase + 2-deoxy-alpha-D-ribose 1-phosphate(2-)  (intracellular)
   Genes: MetaCyc_GJEW_4640_MONOMER

419. MNXR37237_i, EC 2.4.2.1
   purine ribonucleoside + phosphate <-> alpha-D-ribose 1-phosphate(2-) + purine nucleobase  (intracellular)
   Genes: MetaCyc_GJEW_4640_MONOMER

420. MNXR55873_i
   H(+) + ADP + alpha-D-ribose 1,5-bisphosphate <-> alpha-D-ribose 1-phosphate(2-) + ATP  (intracellular)

421. MNXR62751_i, EC 3.5.1.-
   H2O + a [lipoyl-carrier protein] N6-lipoyl-L-lysine <-> lipoate + lipoylprotein  (intracellular)

422. MNXR24114_i, EC 2.7.7.63
   H(+) + an apo glycine-cleavage complex H protein + lipoate + ATP <-> diphosphate(3-) + AMP + a [glycine-cleavage complex H protein] N6-lipoyl-L-lysine  (intracellular)
   Genes: MetaCyc_GJEW_4643_MONOMER

423. MNXR62752_i, EC 2.3.1.200
   a [lipoyl-carrier protein] N6-lipoyl-L-lysine + glycine cleavage system lipoyl carrier <-> a [glycine-cleavage complex H protein] N6-lipoyl-L-lysine + lipoylprotein  (intracellular)

424. MNXR23378_i, EC 1.8.1.4
   H(+) + NADH(2-) + a [glycine-cleavage complex H protein] N6-lipoyl-L-lysine <-> a [glycine-cleavage complex H protein] N6-dihydrolipoyl-L-lysine + NAD(+)  (intracellular)

425. MNXR20390_i, EC 2.1.2.10
   a [glycine-cleavage complex H protein] N6-aminomethyldihydrolipoyl-L-lysine + (6S)-5,6,7,8-tetrahydrofolate <-> a [glycine-cleavage complex H protein] N6-dihydrolipoyl-L-lysine + NH4(+) + (6R)-5,10-methylenetetrahydrofolate  (intracellular)
   Genes: MetaCyc_GJEW_3172_MONOMER

426. R09093
   (6R)-5,10-methylenetetrahydrofolate + H2O <-> formaldehyde + (6S)-5,6,7,8-tetrahydrofolate  (intracellular)

427. MNXR3652_i, EC 1.5.3.2
   H2O + N(alpha)-methyl-L-tryptophan zwitterion + dioxygen <-> hydrogen peroxide + formaldehyde + L-tryptophan zwitterion  (intracellular)
   Genes: MetaCyc_GJEW_2092_MONOMER

428. MNXR62026_i, EC 2.1.2.9
   (6S)-5,6,7,8-tetrahydrofolate + N-formylmethionyl-tRNA(fMet) <-> 10-formyltetrahydrofolate(2-) + L-methionyl-tRNA(fMet)  (intracellular)
   Genes: MetaCyc_GJEW_3460_MONOMER

429. RXN-13909
   q-10-formyldihydrofolate: C20H19N7O7 + NADH(2-) + H(+) <-> 10-formyltetrahydrofolate(2-) + NAD(+)  (intracellular)
   Genes: MetaCyc_GJEW_490_MONOMER

430. L-Histidinol:NAD+ oxidoreductase, EC 1.1.1.23
   3 H(+) + 2 NADH(2-) + L-histidine zwitterion <-> L-histidinol(1+) + H2O + 2 NAD(+)  (intracellular)
   Genes: MetaCyc_GJEW_2217_MONOMER

431. MNXR61936_i, EC 1.3.1.76
   2 H(+) + NADH(2-) + sirohydrochlorin <-> H(+) + precorrin-2(7-) + NAD(+)  (intracellular)
   Genes: MetaCyc_GJEW_3526_MONOMER

432. MNXR5286_i, EC 2.1.1.107
   H(+) + 2 S-adenosyl-L-homocysteine + precorrin-2(7-) <-> 2 S-adenosyl-L-methionine + uroporphyrinogen III(8-)  (intracellular)
   Genes: MetaCyc_GJEW_3939_MONOMER

433. MNXR37817_i, EC 2.1.1.133
   S-adenosyl-L-homocysteine + cobalt-precorrin-5A <-> S-adenosyl-L-methionine + cobalt-precorrin-4  (intracellular)

434. MNXR37816_i, EC 2.1.1.131
   H(+) + S-adenosyl-L-methionine + cobalt-precorrin-3 <-> S-adenosyl-L-homocysteine + cobalt-precorrin-4  (intracellular)

435. MNXR36762_i, EC 2.1.1.201
   H(+) + 5-methoxy-2-methyl-3-octaprenylhydroquinone + S-adenosyl-L-homocysteine <-> S-adenosyl-L-methionine + 6-methoxy-2-octaprenylhydroquinone  (intracellular)
   Genes: MetaCyc_GJEW_3906_MONOMER

436. MNXR36761_i, EC 1.14.13.-
   H2O + NADP(+) + 6-methoxy-2-octaprenylhydroquinone <-> H(+) + 2-methoxy-6-(all-trans-octaprenyl)phenol + dioxygen + NADPH  (intracellular)
   Genes: MetaCyc_GJEW_3170_MONOMER

437. superoxide:superoxide oxidoreductase, EC 1.15.1.1
   2 H(+) + 2 superoxide <-> hydrogen peroxide + dioxygen  (intracellular)
   Genes: MetaCyc_GJEW_1866_MONOMER or MetaCyc_GJEW_1878_MONOMER or MetaCyc_GJEW_3834_MONOMER

438. RXN-13991
   a 7,8-dihydroxy-long-chain acyl-[acp]: + dioxygen + a reduced flavodoxin <-> 7-oxoheptanoyl-[acyl-carrier-protein]: + an n-alkanal + 2 H2O + an oxidized flavodoxin  (intracellular)